A KEGG organism pathway
Organism: Rhodococcus sp. P1Y (Prokaryotes > Bacteria > Actinomycetota > Rhodococcus)
Genes are placed on KEGG's reference pathway by orthology. The organism may not use every step.

Reaction sequence 1 (genes listed for only part of it)
1. D-Glucose 1-phosphate => UDP-glucose. UTP + D-Glucose 1-phosphate <=> Diphosphate + UDP-glucose (R00289, EC 2.7.7.9). Catalysed by UTP--glucose-1-phosphate uridylyltransferase: D8W71_10825.
2. UDP-glucose => Amylose. UDP-glucose + Amylose <=> UDP + Amylose (R00292, EC 2.4.1.11). Catalysed by glycogen synthase: D8W71_14580.
3. From the substrate of step 1: D-Glucose 1-phosphate => ADP-glucose. ATP + D-Glucose 1-phosphate <=> Diphosphate + ADP-glucose (R00948, EC 2.7.7.27). Catalysed by glucose-1-phosphate adenylyltransferase: glgC (D8W71_23895).
4. ADP-glucose => Amylose. Reaction R02421. No gene is listed for this step.
5. Amylose <=> Starch (R02110, EC 2.4.1.18). Catalysed by 1,4-alpha-glucan branching enzyme: glgB (D8W71_21430); 1,4-alpha-glucan branching enzyme: D8W71_14585.

Reaction sequence 2 (genes listed for only part of it)
1. D-Glucose 1-phosphate => ADP-glucose. Reaction R00948 (glgC), as in step 3 of reaction sequence 1.
2. ADP-glucose => Amylose. Reaction R02421. No gene is listed for this step.
3. Amylose => Starch. Reaction R02110 (glgB, D8W71_14585), as in step 5 of reaction sequence 1.
4. Starch => Maltodextrin. Starch + n H2O <=> (n+1) Maltodextrin (R11261, EC 3.2.1.68). Catalysed by isoamylase: glgX (D8W71_12245), glgX (D8W71_14540), glgX (D8W71_18585).
5. Maltodextrin <=> 1-alpha-D-[(1->4)-alpha-D-Glucosyl](n-1)-alpha-D-glucopyranoside (R01824, EC 5.4.99.15). Catalysed by (1->4)-alpha-D-glucan 1-alpha-D-glucosylmutase: treY (D8W71_18590).
6. 1-alpha-D-[(1->4)-alpha-D-Glucosyl](n-1)-alpha-D-glucopyranoside => alpha,alpha-Trehalose. 1-alpha-D-[(1->4)-alpha-D-Glucosyl](n-1)-alpha-D-glucopyranoside + H2O <=> alpha,alpha-Trehalose + Maltodextrin (R11256, EC 3.2.1.141). Catalysed by maltooligosyltrehalose trehalohydrolase: treZ (D8W71_18595).

Reaction sequence 3
1. Starch => D-Glucose 1-phosphate. Starch + Orthophosphate <=> Amylose + D-Glucose 1-phosphate (R02111, EC 2.4.1.1). Catalysed by glycogen phosphorylase: D8W71_21420; 4-alpha-glucanotransferase: malQ (D8W71_19995).
2. D-Glucose 1-phosphate <=> D-Glucose 6-phosphate (R08639, EC 5.4.2.2). Catalysed by phosphoglucomutase: D8W71_14390.

Further reactions
D-Glucose => D-Glucose 6-phosphate. ATP + D-Glucose <=> ADP + D-Glucose 6-phosphate (R00299, EC 2.7.1.2). Catalysed by glucokinase: D8W71_05895, D8W71_18860.
alpha,alpha-Trehalose => D-Glucose. alpha,alpha-Trehalose + H2O <=> 2 D-Glucose (R00010, EC 3.2.1.28). Catalysed by alpha,alpha-trehalase: D8W71_19730.
D-Glucose 6-phosphate <=> D-Fructose 6-phosphate (R00771, EC 5.3.1.9). Catalysed by glucose-6-phosphate isomerase: D8W71_10465.
UDP-glucose + D-Glucose 6-phosphate => alpha,alpha'-Trehalose 6-phosphate. UDP-glucose + alpha-D-Glucose 6-phosphate <=> UDP + alpha,alpha'-Trehalose 6-phosphate (R02737, EC 2.4.1.15). Catalysed by trehalose 6-phosphate synthase: D8W71_07620.
D-Glucose 1-phosphate + ADP-glucose => alpha-Maltose 1-phosphate. ADP-glucose + D-Glucose 1-phosphate <=> ADP + alpha-Maltose 1-phosphate (R11530, EC 2.4.1.342). Catalysed by alpha-maltose-1-phosphate synthase: glgA (D8W71_23900).
alpha-Maltose 1-phosphate => Amylose. alpha-Maltose 1-phosphate + Amylose(n) <=> Orthophosphate + Amylose(n+2) (R09994, EC 2.4.99.16). Catalysed by starch synthase (maltosyl-transferring): D8W71_21425.
Cellobiose => D-Glucose. Cellobiose + H2O <=> 2 D-Glucose (R00306, EC 3.2.1.21). Catalysed by beta-glucosidase: D8W71_08275.
Cellodextrin => Cellobiose + D-Glucose. Cellodextrin + (n-2) H2O <=> (n-2) D-Glucose + Cellobiose (R02887, EC 3.2.1.21). Catalysed by beta-glucosidase: D8W71_08275.
Starch <=> Dextrin + Maltose (R02112, EC 3.2.1.133). Catalysed by cyclomaltodextrinase / maltogenic alpha-amylase / neopullulanase: D8W71_04770.
Maltose => D-Glucose. Maltose + H2O <=> 2 D-Glucose (R00028, EC 3.2.1.20). Catalysed by alpha-glucosidase: D8W71_20125.
Maltose => D-Glucose + Amylose. Amylose + n D-Glucose <=> n Maltose (R05196, EC 2.4.1.25). Catalysed by 4-alpha-glucanotransferase: malQ.
Maltose => alpha-Maltose 1-phosphate. ATP + Maltose <=> ADP + alpha-Maltose 1-phosphate (R09945, EC 2.7.1.175). Catalysed by maltokinase: D8W71_05280.
Cyclomaltodextrin => Maltodextrin. Cyclomaltodextrin + H2O <=> Maltodextrin (R03122, EC 3.2.1.54). Catalysed by cyclomaltodextrinase / maltogenic alpha-amylase / neopullulanase: D8W71_04770.
Maltodextrin => Maltose. Maltodextrin + H2O <=> Maltose (R11262, EC 3.2.1.133). Catalysed by cyclomaltodextrinase / maltogenic alpha-amylase / neopullulanase: D8W71_04770.
Sucrose => D-Glucose + D-Fructose. Sucrose + H2O <=> D-Fructose + D-Glucose (R00801, EC 3.2.1.20). Catalysed by alpha-glucosidase: D8W71_20125.
D-Fructose => D-Fructose 6-phosphate. ATP + D-Fructose <=> ADP + D-Fructose 6-phosphate (R00760, EC 2.7.1.4). Catalysed by fructokinase: D8W71_09975.
beta-D-Glucoside => D-Glucose. beta-D-Glucoside + H2O <=> D-Glucose + ROH (R03527, EC 3.2.1.21). Catalysed by beta-glucosidase: D8W71_08275.

Name of this pathway: Starch and sucrose metabolism - Rhodococcus sp. P1Y
KEGG pathway rhop00500
Class: Metabolism > Carbohydrate metabolism

Modules complete in this genome
Glycogen biosynthesis, glucose-1P => glycogen/starch (M00854)
